A KEGG organism pathway
Organism: Pseudonocardia sp. HH130630-07 (Prokaryotes > Bacteria > Actinomycetota > Pseudonocardia)
Genes are placed on KEGG's reference pathway by orthology. The organism may not use every step.
Only part of this genome's gene assignments is listed here.

Reaction sequence 1:
1. L-Glutamate => L-Glutamyl 5-phosphate. ATP + L-Glutamate <=> ADP + L-Glutamyl 5-phosphate (R00239, EC 2.7.2.11). Catalysed by glutamate 5-kinase: AFB00_03095.
2. L-Glutamyl 5-phosphate => L-Glutamate 5-semialdehyde. L-Glutamate 5-semialdehyde + Orthophosphate + NADP+ <=> L-Glutamyl 5-phosphate + NADPH + H+ (R03313, EC 1.2.1.41). Catalysed by glutamate-5-semialdehyde dehydrogenase: AFB00_05825.
3. L-Glutamate 5-semialdehyde <=> (S)-1-Pyrroline-5-carboxylate. L-Glutamate 5-semialdehyde <=> (S)-1-Pyrroline-5-carboxylate + H2O (R03314). Non-enzymatic.
4. (S)-1-Pyrroline-5-carboxylate <=> L-Proline. L-Proline + NADP+ <=> (S)-1-Pyrroline-5-carboxylate + NADPH + H+ (R01251, EC 1.5.1.2). Catalysed by pyrroline-5-carboxylate reductase: AFB00_14300.

Reaction sequence 2:
1. L-Arginine => L-Ornithine. L-Arginine + 2 H2O <=> L-Ornithine + CO2 + 2 Ammonia (R13308, EC 3.5.3.27). Catalysed by arginine dihydrolase: AFB00_14255.
2. L-Ornithine => Putrescine. L-Ornithine <=> Putrescine + CO2 (R00670, EC 4.1.1.17). Catalysed by ornithine decarboxylase: AFB00_25775.

Reaction sequence 3:
1. L-Proline => (S)-1-Pyrroline-5-carboxylate. L-Proline + Quinone <=> (S)-1-Pyrroline-5-carboxylate + Hydroquinone (R01253, EC 1.5.5.2). Catalysed by RHH-type transcriptional regulator, proline utilization regulon repressor / proline dehydrogenase / delta 1-pyrroline-5-carboxylate dehydrogenase: AFB00_16700.
2. (S)-1-Pyrroline-5-carboxylate <=> L-Glutamate 5-semialdehyde. L-Glutamate 5-semialdehyde <=> (S)-1-Pyrroline-5-carboxylate + H2O (R03314). Non-enzymatic.
3. L-Glutamate 5-semialdehyde => L-Glutamate. L-Glutamate 5-semialdehyde + NADP+ + H2O <=> L-Glutamate + NADPH + H+ (R13148, EC 1.2.1.88). Catalysed by RHH-type transcriptional regulator, proline utilization regulon repressor / proline dehydrogenase / delta 1-pyrroline-5-carboxylate dehydrogenase: AFB00_16700.

Reaction sequence 4:
1. L-Ornithine <=> L-Glutamate 5-semialdehyde. L-Ornithine + 2-Oxoglutarate <=> L-Glutamate 5-semialdehyde + L-Glutamate (R00667, EC 2.6.1.13). Catalysed by ornithine--oxo-acid transaminase: rocD (AFB00_14260).
2. L-Glutamate 5-semialdehyde <=> (S)-1-Pyrroline-5-carboxylate. L-Glutamate 5-semialdehyde <=> (S)-1-Pyrroline-5-carboxylate + H2O (R03314). Non-enzymatic.
3. (S)-1-Pyrroline-5-carboxylate <=> L-Proline. L-Proline + NAD+ <=> (S)-1-Pyrroline-5-carboxylate + NADH + H+ (R01248, EC 1.5.1.2). Catalysed by pyrroline-5-carboxylate reductase: AFB00_14300. Alternatively: Reaction R01251 (AFB00_14300), as in step 4 of reaction sequence 1.
4. L-Proline => (S)-1-Pyrroline-5-carboxylate. Reaction R01253 (AFB00_16700), as in step 1 of reaction sequence 3.

Further reactions:
S-Adenosylmethioninamine + Putrescine => Spermidine. S-Adenosylmethioninamine + Putrescine <=> 5'-Methylthioadenosine + Spermidine (R01920, EC 2.5.1.16). Catalysed by spermidine synthase: AFB00_25780.
N4-Acetylaminobutanal => 4-Acetamidobutanoate. N4-Acetylaminobutanal + NAD+ + H2O <=> 4-Acetamidobutanoate + NADH + H+ (R05050, EC 1.2.1.3). Catalysed by aldehyde dehydrogenase (NAD+): AFB00_24585, AFB00_27180.
N(omega)-Hydroxyarginine => Nitric oxide. 2 N(omega)-Hydroxyarginine + Reduced flavodoxin + 2 Oxygen <=> 2 L-Citrulline + 2 Nitric oxide + Oxidized flavodoxin + 2 H2O (R11713, EC 1.14.14.47). Catalysed by nitric-oxide synthase, bacterial: AFB00_11435.
4-Guanidinobutanamide => 4-Guanidinobutanoate. 4-Guanidinobutanamide + H2O <=> 4-Guanidinobutanoate + Ammonia (R03180, EC 3.5.1.4). Catalysed by amidase: AFB00_09840, AFB00_13270, AFB00_18350, AFB00_25015, AFB00_30795.
L-Arginine => N(omega)-Hydroxyarginine. 2 L-Arginine + 2 Reduced flavodoxin + 2 Oxygen <=> 2 N(omega)-Hydroxyarginine + 2 Oxidized flavodoxin + 2 H2O (R11712, EC 1.14.14.47). Catalysed by nitric-oxide synthase, bacterial: AFB00_11435.
4-Aminobutyraldehyde => 4-Aminobutanoate. 4-Aminobutyraldehyde + NADP+ + H2O <=> 4-Aminobutanoate + NADPH + H+ (R01986, EC 1.2.1.3). Catalysed by aldehyde dehydrogenase (NAD+): AFB00_24585, AFB00_27180.
4-Aminobutyraldehyde => 4-Aminobutanoate. 4-Aminobutyraldehyde + NAD+ + H2O <=> 4-Aminobutanoate + NADH + H+ (R02549, EC 1.2.1.3). Catalysed by aldehyde dehydrogenase (NAD+): AFB00_24585, AFB00_27180.
Putrescine => N-Acetylputrescine. Acetyl-CoA + Putrescine <=> CoA + N-Acetylputrescine (R01154, EC 2.3.1.57). Catalysed by diamine N-acetyltransferase: AFB00_19305, AFB00_30850.
Creatinine <=> Creatine. Creatinine + H2O <=> Creatine (R01884, EC 3.5.2.10). Catalysed by creatinine amidohydrolase: AFB00_17650, AFB00_17770.
Creatinine => N-Methylhydantoin. Creatinine + H2O <=> N-Methylhydantoin + Ammonia (R02922, EC 3.5.4.21). Catalysed by cytosine/creatinine deaminase: AFB00_15315.
N-Methylhydantoin <=> N-Carbamoylsarcosine. ATP + N-Methylhydantoin + 2 H2O <=> ADP + Orthophosphate + N-Carbamoylsarcosine (R03187, EC 3.5.2.14). Catalysed by N-methylhydantoinase A: AFB00_08545, AFB00_27210; N-methylhydantoinase B: AFB00_08540, AFB00_22090.
L-Glutamate 5-semialdehyde => L-Glutamate. L-Glutamate 5-semialdehyde + NAD+ + H2O <=> L-Glutamate + NADH + H+ (R00245, EC 1.2.1.88). Catalysed by RHH-type transcriptional regulator, proline utilization regulon repressor / proline dehydrogenase / delta 1-pyrroline-5-carboxylate dehydrogenase: AFB00_16700.
(S)-1-Pyrroline-5-carboxylate => L-Glutamate. (S)-1-Pyrroline-5-carboxylate + NAD+ + 2 H2O <=> L-Glutamate + NADH + H+ (R00707, EC 1.2.1.88). Catalysed by RHH-type transcriptional regulator, proline utilization regulon repressor / proline dehydrogenase / delta 1-pyrroline-5-carboxylate dehydrogenase: AFB00_16700.
L-1-Pyrroline-3-hydroxy-5-carboxylate => Hydroxyproline. Hydroxyproline + NAD+ <=> L-1-Pyrroline-3-hydroxy-5-carboxylate + NADH + H+ (R03291, EC 1.5.1.2). Catalysed by pyrroline-5-carboxylate reductase: AFB00_14300.
L-1-Pyrroline-3-hydroxy-5-carboxylate => Hydroxyproline. Hydroxyproline + NADP+ <=> L-1-Pyrroline-3-hydroxy-5-carboxylate + NADPH + H+ (R03293, EC 1.5.1.2). Catalysed by pyrroline-5-carboxylate reductase: AFB00_14300.
L-4-Hydroxyglutamate semialdehyde => L-erythro-4-Hydroxyglutamate. L-erythro-4-Hydroxyglutamate + NADH + H+ <=> L-4-Hydroxyglutamate semialdehyde + NAD+ + H2O (R05051, EC 1.2.1.88). Catalysed by RHH-type transcriptional regulator, proline utilization regulon repressor / proline dehydrogenase / delta 1-pyrroline-5-carboxylate dehydrogenase: AFB00_16700.
L-1-Pyrroline-3-hydroxy-5-carboxylate => L-erythro-4-Hydroxyglutamate. L-1-Pyrroline-3-hydroxy-5-carboxylate + NAD+ + 2 H2O <=> L-erythro-4-Hydroxyglutamate + NADH + H+ (R04444, EC 1.2.1.88). Catalysed by RHH-type transcriptional regulator, proline utilization regulon repressor / proline dehydrogenase / delta 1-pyrroline-5-carboxylate dehydrogenase: AFB00_16700.
L-1-Pyrroline-3-hydroxy-5-carboxylate => L-erythro-4-Hydroxyglutamate. L-1-Pyrroline-3-hydroxy-5-carboxylate + NADP+ + 2 H2O <=> L-erythro-4-Hydroxyglutamate + NADPH + H+ (R04445, EC 1.2.1.88). Catalysed by RHH-type transcriptional regulator, proline utilization regulon repressor / proline dehydrogenase / delta 1-pyrroline-5-carboxylate dehydrogenase: AFB00_16700.
L-Proline <=> D-Proline (R01255, EC 5.1.1.4). Catalysed by proline racemase: AFB00_09930.
Peptide => L-Proline. Peptide + H2O <=> L-Proline + Peptide (R00135, EC 3.4.11.5). Catalysed by proline iminopeptidase: AFB00_02400, AFB00_03585.

Other genes on the map:
AFB00_23200: agmatinase [K25365; EC 3.5.3.7, 3.5.3.10]

Name of this pathway: Arginine and proline metabolism - Pseudonocardia sp. HH130630-07
KEGG pathway phh00330
Class: Metabolism > Amino acid metabolism

Modules complete in this genome:
Polyamine biosynthesis, arginine => ornithine => putrescine (M00134)
Proline biosynthesis, glutamate => proline (M00015)
Proline degradation, proline => glutamate (M00970)
